Cardiolipin Biosynthesis CL(13:0/i-13:0/i-13:0/i-13:0) (PW198923)

Organism: Homo sapiens
Category: Metabolic

Description:
Cardiolipin (CL) is an important component of the inner mitochondrial membrane where it constitutes about 20% of the total lipid composition. It is essential for the optimal function of numerous enzymes that are involved in mitochondrial energy metabolism (Wikipedia). Cardiolipin biosynthesis occurs mainly in the mitochondria, but there also exists an alternative synthesis route for CDP-diacylglycerol that takes place in the endoplasmic reticulum. This second route may supplement this pathway. All membrane-localized enzymes are coloured dark green in the image. First, dihydroxyacetone phosphate (or glycerone phosphate) from glycolysis is used by the cytosolic enzyme glycerol-3-phosphate dehydrogenase [NAD(+)] to synthesize sn-glycerol 3-phosphate. Second, the mitochondrial outer membrane enzyme glycerol-3-phosphate acyltransferase esterifies an acyl-group to the sn-1 position of sn-glycerol 3-phosphate to form 1-acyl-sn-glycerol 3-phosphate (lysophosphatidic acid or LPA). Third, the enzyme 1-acyl-sn-glycerol-3-phosphate acyltransferase converts LPA into phosphatidic acid (PA or 1,2-diacyl-sn-glycerol 3-phosphate) by esterifying an acyl-group to the sn-2 position of the glycerol backbone. PA is then transferred to the inner mitochondrial membrane to continue cardiolipin synthesis. Fourth, magnesium-dependent phosphatidate cytidylyltransferase catalyzes the conversion of PA into CDP-diacylglycerol. Fifth, CDP-diacylglycerol--glycerol-3-phosphate 3-phosphatidyltransferase synthesizes phosphatidylglycerophosphate (PGP). Sixth, phosphatidylglycerophosphatase and protein-tyrosine phosphatase dephosphorylates PGP to form phosphatidylglycerol (PG). Last, cardiolipin synthase catalyzes the synthesis of cardiolipin by transferring a phosphatidyl group from a second CDP-diacylglycerol to PG. It requires a divalent metal cation cofactor.

Reactions among these elements:
1. Dihydroxyacetone phosphate + NADH => Glycerol 3-phosphate + NAD; catalysed by Glycerol-3-phosphate dehydrogenase [NAD(+)], cytoplasmic (GPD1)

Proteins:
Glycerol-3-phosphate dehydrogenase [NAD(+)], cytoplasmic (GPD1, P21695); 1-Acyl-sn-glycerol-3-phosphate acyltransferase epsilon (AGPAT5, Q9NUQ2); Phosphatidate cytidylyltransferase 2 (CDS2, O95674); CDP-diacylglycerol--glycerol-3-phosphate 3-phosphatidyltransferase, mitochondrial (PGS1, Q32NB8); Phosphatidylglycerophosphatase and protein-tyrosine phosphatase 1 (PTPMT1, Q8WUK0); Cardiolipin synthase (CRLS1, Q9UJA2); Glycerol-3-phosphate acyltransferase

Genes in the diagram:
GPAM

Metabolites:
CDP-DG(i-13:0/i-13:0); Coenzyme A; Cytidine monophosphate; Cytidine triphosphate; Dihydroxyacetone phosphate; Glycerol 3-phosphate; Hydrogen Ion; Isotridecanoyl-CoA; NAD; NADH; PG(16:0/16:0); Phosphate; Pyrophosphate; Tridecanoyl-CoA; Water

References:
PMID 16678169, PMID 21173190, PMID 22409430, PMID 18238778